Pathway: Nucleotide metabolism - Lactiplantibacillus plantarum JDM1
KEGG pathway lpj01232
Organism: Lactiplantibacillus plantarum JDM1 (Prokaryotes > Bacteria > Bacilli > Lactiplantibacillus)
Genes are placed on KEGG's reference pathway by orthology. The organism may not use every step.
Class: Pathway map

## Deoxyribonucleotide biosynthesis, ADP/GDP/CDP/UDP => dATP/dGTP/dCTP/dUTP (module M00053, complete in this genome)
1) ADP => dADP. dADP + Thioredoxin disulfide + H2O <=> Thioredoxin + ADP (R02017, EC 1.17.4.1). Catalysed by ribonucleoside-diphosphate reductase alpha chain: nrdE (JDM1_0566); ribonucleoside-diphosphate reductase beta chain: nrdF (JDM1_0565).
2) dADP <=> dATP. ATP + dADP <=> ADP + dATP (R01137, EC 2.7.4.6). Catalysed by nucleoside-diphosphate kinase: ndk (JDM1_0223).
3) New starting compound: GDP => dGDP. dGDP + Thioredoxin disulfide + H2O <=> GDP + Thioredoxin (R02019, EC 1.17.4.1). Catalysed by ribonucleoside-diphosphate reductase alpha chain: nrdE; ribonucleoside-diphosphate reductase beta chain: nrdF.
4) dGDP <=> dGTP. ATP + dGDP <=> ADP + dGTP (R01857, EC 2.7.4.6). Catalysed by nucleoside-diphosphate kinase: ndk.
5) New starting compound: CDP => dCDP. dCDP + Thioredoxin disulfide + H2O <=> Thioredoxin + CDP (R02024, EC 1.17.4.1). Catalysed by ribonucleoside-diphosphate reductase alpha chain: nrdE; ribonucleoside-diphosphate reductase beta chain: nrdF.
6) dCDP <=> dCTP. ATP + dCDP <=> ADP + dCTP (R02326, EC 2.7.4.6). Catalysed by nucleoside-diphosphate kinase: ndk.
7) New starting compound: UDP <=> dUDP. dUDP + Thioredoxin disulfide + H2O <=> Thioredoxin + UDP (R02018, EC 1.17.4.1). Catalysed by ribonucleoside-diphosphate reductase alpha chain: nrdE; ribonucleoside-diphosphate reductase beta chain: nrdF.
8) dUDP <=> dUTP. ATP + dUDP <=> ADP + dUTP (R02331, EC 2.7.4.6). Catalysed by nucleoside-diphosphate kinase: ndk.

## Pyrimidine deoxyribonucleotide biosynthesis, UDP => dTTP (module M00938, complete in this genome)
1) UDP <=> dUDP. Reaction R02018 (nrdE, nrdF), as in step 7 of module M00053.
2) dUDP <=> dUTP. Reaction R02331 (ndk), as in step 8 of module M00053.
3) dUTP => dUMP. dUTP + H2O <=> dUMP + Diphosphate (R02100, EC 3.6.1.23). Catalysed by dUTP diphosphatase: dut (JDM1_0543).
4) dUMP => dTMP. dUMP + 5,10-Methylenetetrahydrofolate <=> Dihydrofolate + dTMP (R02101, EC 2.1.1.45). Catalysed by thymidylate synthase: thyA (JDM1_1572).
5) dTMP => dTDP. ATP + dTMP <=> ADP + dTDP (R02094, EC 2.7.4.9). Catalysed by dTMP kinase: tmk (JDM1_0579).
6) dTDP <=> dTTP. ATP + dTDP <=> ADP + dTTP (R02093, EC 2.7.4.6). Catalysed by nucleoside-diphosphate kinase: ndk.

## Guanine ribonucleotide biosynthesis, IMP => GDP,GTP (module M00050, complete in this genome)
1) IMP => Xanthosine 5'-phosphate. IMP + NAD+ + H2O <=> Xanthosine 5'-phosphate + NADH + H+ (R01130, EC 1.1.1.205). Catalysed by IMP dehydrogenase: guaC (JDM1_2556).
2) Xanthosine 5'-phosphate => GMP. ATP + Xanthosine 5'-phosphate + Ammonia <=> AMP + Diphosphate + GMP (R01230, EC 6.3.5.2). Catalysed by GMP synthase (glutamine-hydrolysing): guaA (JDM1_0761). Alternatively: ATP + Xanthosine 5'-phosphate + L-Glutamine + H2O <=> AMP + Diphosphate + GMP + L-Glutamate (R01231, EC 6.3.5.2). Catalysed by GMP synthase (glutamine-hydrolysing): guaA.
3) GMP <=> GDP. ATP + GMP <=> ADP + GDP (R00332, EC 2.7.4.8). Catalysed by guanylate kinase: gmk2 (JDM1_0722), gmk1 (JDM1_1352).
4) GDP <=> GTP. ATP + GDP <=> ADP + GTP (R00330, EC 2.7.4.6). Catalysed by nucleoside-diphosphate kinase: ndk.

## Pyrimidine ribonucleotide biosynthesis, UMP => UDP/UTP,CDP/CTP (module M00052, complete in this genome)
1) UMP <=> UDP. ATP + UMP <=> ADP + UDP (R00158, EC 2.7.4.22). Catalysed by uridylate kinase: pyrH (JDM1_1715).
2) UDP <=> UTP. ATP + UDP <=> ADP + UTP (R00156, EC 2.7.4.6). Catalysed by nucleoside-diphosphate kinase: ndk.
3) UTP => CTP. ATP + UTP + Ammonia <=> ADP + Orthophosphate + CTP (R00571, EC 6.3.4.2). Catalysed by CTP synthase: pyrG (JDM1_0405). Alternatively: ATP + UTP + L-Glutamine + H2O <=> ADP + Orthophosphate + CTP + L-Glutamate (R00573, EC 6.3.4.2). Catalysed by CTP synthase: pyrG.
4) CTP <=> CDP. ATP + CDP <=> ADP + CTP (R00570, EC 2.7.4.6). Catalysed by nucleoside-diphosphate kinase: ndk.

## Adenine ribonucleotide biosynthesis, IMP => ADP,ATP (module M00049, complete in this genome)
1) IMP => N6-(1,2-Dicarboxyethyl)-AMP. GTP + IMP + L-Aspartate <=> GDP + Orthophosphate + N6-(1,2-Dicarboxyethyl)-AMP (R01135, EC 6.3.4.4). Catalysed by adenylosuccinate synthase: purA (JDM1_2624).
2) N6-(1,2-Dicarboxyethyl)-AMP => AMP. N6-(1,2-Dicarboxyethyl)-AMP <=> Fumarate + AMP (R01083, EC 4.3.2.2). Catalysed by adenylosuccinate lyase: purB (JDM1_2623).
3) AMP <=> ADP. ATP + AMP <=> 2 ADP (R00127, EC 2.7.4.3). Catalysed by adenylate kinase: adk (JDM1_0871).
4) ADP <=> ATP. ATP + NDP <=> ADP + Nucleoside triphosphate (R00331, EC 2.7.4.6). Catalysed by nucleoside-diphosphate kinase: ndk.

## Further reactions
* Adenine <=> AMP. AMP + Diphosphate <=> Adenine + 5-Phospho-alpha-D-ribose 1-diphosphate (R00190, EC 2.4.2.7). Catalysed by adenine phosphoribosyltransferase: apt (JDM1_1745).
* Adenine => Hypoxanthine. Adenine + H2O <=> Hypoxanthine + Ammonia (R01244, EC 3.5.4.2). Catalysed by adenine deaminase: adeC (JDM1_2672).
* Hypoxanthine => IMP. IMP + Diphosphate <=> Hypoxanthine + 5-Phospho-alpha-D-ribose 1-diphosphate (R01132, EC 2.4.2.8). Catalysed by hypoxanthine phosphoribosyltransferase: hprT (JDM1_0444).
* GMP => IMP. IMP + Ammonia + NADP+ <=> GMP + NADPH + H+ (R01134, EC 1.7.1.7). Catalysed by GMP reductase: guaC (JDM1_2625).
* Guanine => GMP. GMP + Diphosphate <=> Guanine + 5-Phospho-alpha-D-ribose 1-diphosphate (R01229, EC 2.4.2.22, 2.4.2.8). Catalysed by hypoxanthine phosphoribosyltransferase: hprT; xanthine phosphoribosyltransferase: xpt (JDM1_0936).
* dGMP <=> dGDP. ATP + dGMP <=> ADP + dGDP (R02090, EC 2.7.4.8). Catalysed by guanylate kinase: gmk2, gmk1.
* Uracil => UMP. UMP + Diphosphate <=> Uracil + 5-Phospho-alpha-D-ribose 1-diphosphate (R00966, EC 2.4.2.9). Catalysed by uracil phosphoribosyltransferase: upp (JDM1_1984); pyrimidine operon attenuation protein / uracil phosphoribosyltransferase: pyrR2 (JDM1_1498), pyrR1 (JDM1_2169).
* Uridine => UMP. ATP + Uridine <=> ADP + UMP (R00964, EC 2.7.1.48). Catalysed by uridine kinase: udk (JDM1_1308).
* Uridine => UMP. GTP + Uridine <=> GDP + UMP (R00968, EC 2.7.1.48). Catalysed by uridine kinase: udk.
* Cytidine => CMP. ATP + Cytidine <=> ADP + CMP (R00513, EC 2.7.1.48). Catalysed by uridine kinase: udk.
* CMP <=> CDP. ATP + CMP <=> ADP + CDP (R00512, EC 2.7.4.25). Catalysed by CMP/dCMP kinase: cmk (JDM1_1583).
* Cytidine => CMP. GTP + Cytidine <=> GDP + CMP (R00517, EC 2.7.1.48). Catalysed by uridine kinase: udk.
* dCMP => dUMP. dCMP + H2O <=> dUMP + Ammonia (R01663, EC 3.5.4.12). Catalysed by dCMP deaminase: comEB (JDM1_1785).
* dUMP => dUDP. ATP + dUMP <=> ADP + dUDP (R02098, EC 2.7.4.9). Catalysed by dTMP kinase: tmk.
* Deoxyuridine => dUMP. ATP + Deoxyuridine <=> ADP + dUMP (R02099, EC 2.7.1.21). Catalysed by thymidine kinase: tdk (JDM1_1989).
* dCMP <=> dCDP. ATP + dCMP <=> ADP + dCDP (R01665, EC 2.7.4.25). Catalysed by CMP/dCMP kinase: cmk.
* Thymidine => dTMP. ATP + Thymidine <=> ADP + dTMP (R01567, EC 2.7.1.21). Catalysed by thymidine kinase: tdk.
* Xanthine => Xanthosine 5'-phosphate. Xanthosine 5'-phosphate + Diphosphate <=> Xanthine + 5-Phospho-alpha-D-ribose 1-diphosphate (R02142, EC 2.4.2.22, 2.4.2.8). Catalysed by hypoxanthine phosphoribosyltransferase: hprT; xanthine phosphoribosyltransferase: xpt.
* ATP => dATP. ATP + Formate <=> dATP + CO2 + H2O (R11634, EC 1.1.98.6). Catalysed by ribonucleoside-triphosphate reductase (formate): nrdD (JDM1_2351).
* GTP => dGTP. GTP + Formate <=> dGTP + CO2 + H2O (R11633, EC 1.1.98.6). Catalysed by ribonucleoside-triphosphate reductase (formate): nrdD.
* UTP => dUTP. UTP + Formate <=> dUTP + CO2 + H2O (R11635, EC 1.1.98.6). Catalysed by ribonucleoside-triphosphate reductase (formate): nrdD.
* CTP => dCTP. CTP + Formate <=> dCTP + CO2 + H2O (R11636, EC 1.1.98.6). Catalysed by ribonucleoside-triphosphate reductase (formate): nrdD.
* XTP => Xanthosine 5'-phosphate. XTP + H2O <=> Xanthosine 5'-phosphate + Diphosphate (R02720, EC 3.6.1.66). Catalysed by XTP/dITP diphosphohydrolase: xtp1 (JDM1_1900), xtp2 (JDM1_2647).
* dIDP <=> dITP. ATP + dIDP <=> ADP + dITP (R03530, EC 2.7.4.6). Catalysed by nucleoside-diphosphate kinase: ndk.
* dITP => 2'-Deoxyinosine 5'-phosphate. dITP + H2O <=> 2'-Deoxyinosine 5'-phosphate + Diphosphate (R03531, EC 3.6.1.66). Catalysed by XTP/dITP diphosphohydrolase: xtp1, xtp2.
* IDP <=> ITP. ATP + IDP <=> ADP + ITP (R00722, EC 2.7.4.6). Catalysed by nucleoside-diphosphate kinase: ndk.
* dAMP <=> dADP. ATP + dAMP <=> ADP + dADP (R01547, EC 2.7.4.3). Catalysed by adenylate kinase: adk.

## Modules complete in this genome
* Adenine ribonucleotide biosynthesis, IMP => ADP,ATP (M00049)
* Guanine ribonucleotide biosynthesis, IMP => GDP,GTP (M00050)
* Pyrimidine ribonucleotide biosynthesis, UMP => UDP/UTP,CDP/CTP (M00052)
* Deoxyribonucleotide biosynthesis, ADP/GDP/CDP/UDP => dATP/dGTP/dCTP/dUTP (M00053)
* Pyrimidine deoxyribonucleotide biosynthesis, UDP => dTTP (M00938)
